Pathway: Aminobenzoate degradation - Burkholderia multivorans ATCC BAA-247
KEGG pathway bmul00627
Organism: Burkholderia multivorans ATCC BAA-247 (Prokaryotes > Bacteria > Betaproteobacteria > Burkholderia)
Projected from a reference pathway through KEGG orthologs, so not all of it need apply to this organism.
Class: Metabolism > Xenobiotics biodegradation and metabolism

[Anthranilate degradation, anthranilate => catechol (module M00637, complete in this genome)]
Step 1: Anthranilate => Catechol. Anthranilate + Oxygen + NADH + H+ <=> Catechol + Ammonia + CO2 + NAD+ (R00823, EC 1.14.12.1). Catalysed by anthranilate 1,2-dioxygenase large subunit: NP80_3763; anthranilate 1,2-dioxygenase small subunit: NP80_3764; anthranilate 1,2-dioxygenase ferredoxin component: NP80_3765; anthranilate 1,2-dioxygenase ferredoxin reductase component: NP80_3766. Alternatively: Anthranilate + Oxygen + NADPH + H+ <=> Catechol + Ammonia + CO2 + NADP+ (R00825, EC 1.14.12.1). Catalysed by anthranilate 1,2-dioxygenase large subunit: NP80_3763; anthranilate 1,2-dioxygenase small subunit: NP80_3764; anthranilate 1,2-dioxygenase ferredoxin component: NP80_3765; anthranilate 1,2-dioxygenase ferredoxin reductase component: NP80_3766.

[Further reactions]
- Benzoyl phosphate => Benzoate. Benzoyl phosphate + H2O <=> Benzoate + Orthophosphate (R01421, EC 3.6.1.7). Catalysed by acylphosphatase: acyP (NP80_3297).
- 4-Hydroxy-3-methoxy-benzaldehyde => Vanillate. 4-Hydroxy-3-methoxy-benzaldehyde + NAD+ + H2O <=> Vanillate + NADH + H+ (R05699, EC 1.2.1.67). Catalysed by vanillin dehydrogenase: NP80_3342.
- Vanillate => 3,4-Dihydroxybenzoate. Vanillate + Oxygen + NADH + H+ <=> 3,4-Dihydroxybenzoate + NAD+ + H2O + Formaldehyde (R05274, EC 1.14.13.82). Catalysed by vanillate monooxygenase: NP80_3339; vanillate monooxygenase ferredoxin subunit: NP80_3340.
- 4-Hydroxybenzaldehyde => 4-Hydroxybenzoate. 4-Hydroxybenzaldehyde + NAD+ + H2O <=> 4-Hydroxybenzoate + NADH + H+ (R01293, EC 1.2.1.28). Catalysed by benzaldehyde dehydrogenase (NAD): NP80_2723.
- 4-Hydroxyphenylglyoxylate => 4-Hydroxybenzaldehyde. 4-Hydroxyphenylglyoxylate <=> 4-Hydroxybenzaldehyde + CO2 (R02672, EC 4.1.1.7). Catalysed by benzoylformate decarboxylase: NP80_2724.
- alpha-Oxo-benzeneacetic acid => Benzaldehyde. alpha-Oxo-benzeneacetic acid <=> Benzaldehyde + CO2 (R01764, EC 4.1.1.7). Catalysed by benzoylformate decarboxylase: NP80_2724.
- Benzaldehyde => Benzoate. Benzaldehyde + NAD+ + H2O <=> Benzoate + NADH + H+ (R01419, EC 1.2.1.28). Catalysed by benzaldehyde dehydrogenase (NAD): NP80_2723.
- Phenol => 4-Hydroxybenzoate. 4-Hydroxybenzoate <=> Phenol + CO2 (R01238, EC 4.1.1.61). Catalysed by flavin prenyltransferase: NP80_4932, NP80_539.
- Crotonoyl-CoA => (S)-3-Hydroxybutanoyl-CoA. (S)-3-Hydroxybutanoyl-CoA <=> Crotonoyl-CoA + H2O (R03026, EC 4.2.1.17). Catalysed by enoyl-CoA hydratase: NP80_577.
- Thiobenzamide => Thiobenzamide S-oxide. Thiobenzamide + Oxygen + NADPH + H+ <=> Thiobenzamide S-oxide + NADP+ + H2O (R07836, EC 1.14.13.-). Catalysed by monooxygenase: NP80_3680.
- Thiobenzamide S-oxide => Thiobenzamide S,S-dioxide. Thiobenzamide S-oxide + NADPH + H+ + Oxygen <=> Thiobenzamide S,S-dioxide + NADP+ + H2O (R07837, EC 1.14.13.-). Catalysed by monooxygenase: NP80_3680.
- Benzamide => Benzoate. Benzamide + H2O <=> Benzoate + Ammonia (R05590, EC 3.5.1.4). Catalysed by amidase: NP80_4606, NP80_316, NP80_3637.
- 2-Pyrone-4,6-dicarboxylate => (1E)-4-Oxobut-1-ene-1,2,4-tricarboxylate. 2-Pyrone-4,6-dicarboxylate + H2O <=> (1E)-4-Oxobut-1-ene-1,2,4-tricarboxylate (R04277, EC 3.1.1.57). Catalysed by 2-pyrone-4,6-dicarboxylate lactonase: NP80_1640.
- Gallate => (1E)-4-Oxobut-1-ene-1,2,4-tricarboxylate. Gallate + Oxygen <=> (1E)-4-Oxobut-1-ene-1,2,4-tricarboxylate (R09565, EC 1.13.11.57). Catalysed by gallate dioxygenase: NP80_5253.

[Modules complete in this genome]
- Anthranilate degradation, anthranilate => catechol (M00637)
